Pathway: Nucleotide metabolism - Rossellomorea vietnamensis
KEGG pathway bvq01232
Organism: Rossellomorea vietnamensis (Prokaryotes > Bacteria > Bacilli > Rossellomorea)
Genes are placed on KEGG's reference pathway by orthology. The organism may not use every step.
Class: Pathway map

Deoxyribonucleotide biosynthesis, ADP/GDP/CDP/UDP => dATP/dGTP/dCTP/dUTP (module M00053, complete in this genome)
1. ADP => dADP. dADP + Thioredoxin disulfide + H2O <=> Thioredoxin + ADP (R02017, EC 1.17.4.1). Catalysed by ribonucleoside-diphosphate reductase alpha chain: FHE72_08450, FHE72_14785; ribonucleoside-diphosphate reductase beta chain: FHE72_08455.
2. dADP <=> dATP. ATP + dADP <=> ADP + dATP (R01137, EC 2.7.4.6). Catalysed by nucleoside-diphosphate kinase: FHE72_13970.
3. New starting compound: GDP => dGDP. dGDP + Thioredoxin disulfide + H2O <=> GDP + Thioredoxin (R02019, EC 1.17.4.1). Catalysed by ribonucleoside-diphosphate reductase alpha chain: FHE72_08450, FHE72_14785; ribonucleoside-diphosphate reductase beta chain: FHE72_08455.
4. dGDP <=> dGTP. ATP + dGDP <=> ADP + dGTP (R01857, EC 2.7.4.6). Catalysed by nucleoside-diphosphate kinase: FHE72_13970.
5. New starting compound: CDP => dCDP. dCDP + Thioredoxin disulfide + H2O <=> Thioredoxin + CDP (R02024, EC 1.17.4.1). Catalysed by ribonucleoside-diphosphate reductase alpha chain: FHE72_08450, FHE72_14785; ribonucleoside-diphosphate reductase beta chain: FHE72_08455.
6. dCDP <=> dCTP. ATP + dCDP <=> ADP + dCTP (R02326, EC 2.7.4.6). Catalysed by nucleoside-diphosphate kinase: FHE72_13970.
7. New starting compound: UDP <=> dUDP. dUDP + Thioredoxin disulfide + H2O <=> Thioredoxin + UDP (R02018, EC 1.17.4.1). Catalysed by ribonucleoside-diphosphate reductase alpha chain: FHE72_08450, FHE72_14785; ribonucleoside-diphosphate reductase beta chain: FHE72_08455.
8. dUDP <=> dUTP. ATP + dUDP <=> ADP + dUTP (R02331, EC 2.7.4.6). Catalysed by nucleoside-diphosphate kinase: FHE72_13970.

Guanine ribonucleotide biosynthesis, IMP => GDP,GTP (module M00050, complete in this genome)
1. IMP => Xanthosine 5'-phosphate. IMP + NAD+ + H2O <=> Xanthosine 5'-phosphate + NADH + H+ (R01130, EC 1.1.1.205). Catalysed by IMP dehydrogenase: guaB (FHE72_00080).
2. Xanthosine 5'-phosphate => GMP. ATP + Xanthosine 5'-phosphate + Ammonia <=> AMP + Diphosphate + GMP (R01230, EC 6.3.5.2). Catalysed by GMP synthase (glutamine-hydrolysing): guaA (FHE72_02005). Alternatively: ATP + Xanthosine 5'-phosphate + L-Glutamine + H2O <=> AMP + Diphosphate + GMP + L-Glutamate (R01231, EC 6.3.5.2). Catalysed by GMP synthase (glutamine-hydrolysing): guaA.
3. GMP <=> GDP. ATP + GMP <=> ADP + GDP (R00332, EC 2.7.4.8). Catalysed by guanylate kinase: FHE72_09535.
4. GDP <=> GTP. ATP + GDP <=> ADP + GTP (R00330, EC 2.7.4.6). Catalysed by nucleoside-diphosphate kinase: FHE72_13970.

Pyrimidine ribonucleotide biosynthesis, UMP => UDP/UTP,CDP/CTP (module M00052, complete in this genome)
1. UMP <=> UDP. ATP + UMP <=> ADP + UDP (R00158, EC 2.7.4.22). Catalysed by uridylate kinase: FHE72_09960.
2. UDP <=> UTP. ATP + UDP <=> ADP + UTP (R00156, EC 2.7.4.6). Catalysed by nucleoside-diphosphate kinase: FHE72_13970.
3. UTP => CTP. ATP + UTP + Ammonia <=> ADP + Orthophosphate + CTP (R00571, EC 6.3.4.2). Catalysed by CTP synthase: FHE72_22525. Alternatively: ATP + UTP + L-Glutamine + H2O <=> ADP + Orthophosphate + CTP + L-Glutamate (R00573, EC 6.3.4.2). Catalysed by CTP synthase: FHE72_22525.
4. CTP <=> CDP. ATP + CDP <=> ADP + CTP (R00570, EC 2.7.4.6). Catalysed by nucleoside-diphosphate kinase: FHE72_13970.

Adenine ribonucleotide biosynthesis, IMP => ADP,ATP (module M00049, complete in this genome)
1. IMP => N6-(1,2-Dicarboxyethyl)-AMP. GTP + IMP + L-Aspartate <=> GDP + Orthophosphate + N6-(1,2-Dicarboxyethyl)-AMP (R01135, EC 6.3.4.4). Catalysed by adenylosuccinate synthase: FHE72_23255.
2. N6-(1,2-Dicarboxyethyl)-AMP => AMP. N6-(1,2-Dicarboxyethyl)-AMP <=> Fumarate + AMP (R01083, EC 4.3.2.2). Catalysed by adenylosuccinate lyase: purB (FHE72_02060).
3. AMP <=> ADP. ATP + AMP <=> 2 ADP (R00127, EC 2.7.4.3). Catalysed by adenylate kinase: FHE72_00845.
4. ADP <=> ATP. ATP + NDP <=> ADP + Nucleoside triphosphate (R00331, EC 2.7.4.6). Catalysed by nucleoside-diphosphate kinase: FHE72_13970.

Pyrimidine deoxyribonucleotide biosynthesis, UDP => dTTP (module M00938, partly present)
1. UDP <=> dUDP. Reaction R02018 (FHE72_08450, FHE72_14785, FHE72_08455), as in step 7 of module M00053.
2. dUDP <=> dUTP. Reaction R02331 (FHE72_13970), as in step 8 of module M00053.
3. dUTP => dUMP. Reaction R02100. No gene is listed for this step.
4. dUMP => dTMP. dUMP + 5,10-Methylenetetrahydrofolate <=> Dihydrofolate + dTMP (R02101, EC 2.1.1.45). Catalysed by thymidylate synthase: FHE72_13525.
5. dTMP => dTDP. ATP + dTMP <=> ADP + dTDP (R02094, EC 2.7.4.9). Catalysed by dTMP kinase: FHE72_00225.
6. dTDP <=> dTTP. ATP + dTDP <=> ADP + dTTP (R02093, EC 2.7.4.6). Catalysed by nucleoside-diphosphate kinase: FHE72_13970.

Adenine ribonucleotide degradation, AMP => Urate (module M00958, partly present)
1. AMP => IMP. Reaction R00181. No gene is listed for this step.
2. IMP => Inosine. IMP + H2O <=> Inosine + Orthophosphate (R01126, EC 3.1.3.5). Catalysed by 5'-nucleotidase / UDP-sugar diphosphatase: FHE72_16220.
3. From the substrate of step 1: AMP => Adenosine. AMP + H2O <=> Adenosine + Orthophosphate (R00183, EC 3.1.3.5). Catalysed by 5'-nucleotidase / UDP-sugar diphosphatase: FHE72_16220.
4. Adenosine => Inosine. Adenosine + H2O <=> Inosine + Ammonia (R01560, EC 3.5.4.4). Catalysed by adenosine deaminase: FHE72_04760; purine-nucleoside/S-methyl-5'-thioadenosine phosphorylase / adenosine deaminase: pgeF (FHE72_09415).
5. Inosine <=> Hypoxanthine. Inosine + Orthophosphate <=> Hypoxanthine + alpha-D-Ribose 1-phosphate (R01863, EC 2.4.2.1). Catalysed by purine-nucleoside phosphorylase: FHE72_14325; purine-nucleoside phosphorylase: deoD (FHE72_13365); purine-nucleoside/S-methyl-5'-thioadenosine phosphorylase / adenosine deaminase: pgeF.
6. Hypoxanthine => Xanthine. Reaction R01768 or R01769. No gene is listed for this step.
7. Xanthine => Urate. Reaction R02103 or R02107. No gene is listed for this step.

Guanine ribonucleotide degradation, GMP => Urate (module M00959, partly present)
1. GMP => Guanosine. GMP + H2O <=> Guanosine + Orthophosphate (R01227, EC 3.1.3.5). Catalysed by 5'-nucleotidase / UDP-sugar diphosphatase: FHE72_16220.
2. Guanosine <=> Guanine. Guanosine + Orthophosphate <=> Guanine + alpha-D-Ribose 1-phosphate (R02147, EC 2.4.2.1). Catalysed by purine-nucleoside phosphorylase: FHE72_14325; purine-nucleoside phosphorylase: deoD; purine-nucleoside/S-methyl-5'-thioadenosine phosphorylase / adenosine deaminase: pgeF.
3. Guanine => Xanthine. Reaction R01676. No gene is listed for this step.
4. Xanthine => Urate. Reaction R02103 or R02107. No gene is listed for this step.

Further reactions
- Adenine <=> AMP. AMP + Diphosphate <=> Adenine + 5-Phospho-alpha-D-ribose 1-diphosphate (R00190, EC 2.4.2.7). Catalysed by adenine phosphoribosyltransferase: FHE72_15740.
- Adenine => Hypoxanthine. Adenine + H2O <=> Hypoxanthine + Ammonia (R01244, EC 3.5.4.2). Catalysed by adenine deaminase: FHE72_02115, ade (FHE72_06455).
- Hypoxanthine => IMP. IMP + Diphosphate <=> Hypoxanthine + 5-Phospho-alpha-D-ribose 1-diphosphate (R01132, EC 2.4.2.8). Catalysed by hypoxanthine phosphoribosyltransferase: hpt (FHE72_00435).
- GMP => IMP. IMP + Ammonia + NADP+ <=> GMP + NADPH + H+ (R01134, EC 1.7.1.7). Catalysed by GMP reductase: guaC (FHE72_11590).
- Deoxyguanosine => dGMP. ATP + Deoxyguanosine <=> ADP + dGMP (R01967, EC 2.7.1.113). Catalysed by deoxyguanosine kinase: FHE72_00135.
- dGMP => Deoxyguanosine. dGMP + H2O <=> Deoxyguanosine + Orthophosphate (R01968, EC 3.1.3.5). Catalysed by 5'-nucleotidase / UDP-sugar diphosphatase: FHE72_16220.
- Deoxyguanosine <=> Guanine. Deoxyguanosine + Orthophosphate <=> Guanine + 2-Deoxy-D-ribose 1-phosphate (R01969, EC 2.4.2.1). Catalysed by purine-nucleoside phosphorylase: FHE72_14325; purine-nucleoside phosphorylase: deoD.
- Guanine => GMP. GMP + Diphosphate <=> Guanine + 5-Phospho-alpha-D-ribose 1-diphosphate (R01229, EC 2.4.2.22, 2.4.2.8). Catalysed by hypoxanthine phosphoribosyltransferase: hpt; xanthine phosphoribosyltransferase: FHE72_12115.
- dGMP <=> dGDP. ATP + dGMP <=> ADP + dGDP (R02090, EC 2.7.4.8). Catalysed by guanylate kinase: FHE72_09535.
- Uracil => UMP. UMP + Diphosphate <=> Uracil + 5-Phospho-alpha-D-ribose 1-diphosphate (R00966, EC 2.4.2.9). Catalysed by uracil phosphoribosyltransferase: FHE72_22400; pyrimidine operon attenuation protein / uracil phosphoribosyltransferase: pyrR (FHE72_09465).
- UMP => Uridine. UMP + H2O <=> Uridine + Orthophosphate (R00963, EC 3.1.3.5, 3.1.3.-). Catalysed by pyrimidine 5'-nucleotidase: FHE72_16740; 5'-nucleotidase / UDP-sugar diphosphatase: FHE72_16220.
- Uridine => UMP. ATP + Uridine <=> ADP + UMP (R00964, EC 2.7.1.48). Catalysed by uridine kinase: FHE72_03875, FHE72_05455, FHE72_11115, FHE72_15570.
- Uridine => UMP. GTP + Uridine <=> GDP + UMP (R00968, EC 2.7.1.48). Catalysed by uridine kinase: FHE72_03875, FHE72_05455, FHE72_11115, FHE72_15570.
- Uridine <=> Uracil. Uridine + Orthophosphate <=> Uracil + alpha-D-Ribose 1-phosphate (R01876, EC 2.4.2.2). Catalysed by pyrimidine-nucleoside phosphorylase: FHE72_14320.
- CMP => Cytidine. CMP + H2O <=> Cytidine + Orthophosphate (R00511, EC 3.1.3.5, 3.1.3.-). Catalysed by pyrimidine 5'-nucleotidase: FHE72_16740; 5'-nucleotidase / UDP-sugar diphosphatase: FHE72_16220.
- Cytidine => CMP. ATP + Cytidine <=> ADP + CMP (R00513, EC 2.7.1.48). Catalysed by uridine kinase: FHE72_03875, FHE72_05455, FHE72_11115, FHE72_15570.
- CMP <=> CDP. ATP + CMP <=> ADP + CDP (R00512, EC 2.7.4.25). Catalysed by CMP/dCMP kinase: FHE72_14070.
- Cytidine => CMP. GTP + Cytidine <=> GDP + CMP (R00517, EC 2.7.1.48). Catalysed by uridine kinase: FHE72_03875, FHE72_05455, FHE72_11115, FHE72_15570.
- Cytidine => Uridine. Cytidine + H2O <=> Uridine + Ammonia (R01878, EC 3.5.4.5). Catalysed by cytidine deaminase: FHE72_05480, FHE72_15210, FHE72_16630.
- Cytidine <=> Cytosine. Cytidine + Orthophosphate <=> Cytosine + alpha-D-Ribose 1-phosphate (R02296, EC 2.4.2.2). Catalysed by pyrimidine-nucleoside phosphorylase: FHE72_14320.
- dCMP => dUMP. dCMP + H2O <=> dUMP + Ammonia (R01663, EC 3.5.4.12). Catalysed by dCMP deaminase: FHE72_15400.
- dUMP => dUDP. ATP + dUMP <=> ADP + dUDP (R02098, EC 2.7.4.9). Catalysed by dTMP kinase: FHE72_00225.
- dUMP => Deoxyuridine. dUMP + H2O <=> Deoxyuridine + Orthophosphate (R02102, EC 3.1.3.5, 3.1.3.-). Catalysed by pyrimidine 5'-nucleotidase: FHE72_16740; 5'-nucleotidase / UDP-sugar diphosphatase: FHE72_16220.
- Deoxyuridine => dUMP. ATP + Deoxyuridine <=> ADP + dUMP (R02099, EC 2.7.1.21). Catalysed by thymidine kinase: FHE72_22465.
- dCMP => Deoxycytidine. dCMP + H2O <=> Deoxycytidine + Orthophosphate (R01664, EC 3.1.3.5, 3.1.3.-). Catalysed by pyrimidine 5'-nucleotidase: FHE72_16740; 5'-nucleotidase / UDP-sugar diphosphatase: FHE72_16220.
- Deoxycytidine => dCMP. ATP + Deoxycytidine <=> ADP + dCMP (R01666, EC 2.7.1.74). Catalysed by deoxyadenosine/deoxycytidine kinase: FHE72_00130.
- dCMP <=> dCDP. ATP + dCMP <=> ADP + dCDP (R01665, EC 2.7.4.25). Catalysed by CMP/dCMP kinase: FHE72_14070.
- Deoxycytidine => Deoxyuridine. Deoxycytidine + H2O <=> Deoxyuridine + Ammonia (R02485, EC 3.5.4.5). Catalysed by cytidine deaminase: FHE72_05480, FHE72_15210, FHE72_16630.
- dTMP => Thymidine. dTMP + H2O <=> Thymidine + Orthophosphate (R01569, EC 3.1.3.5, 3.1.3.-). Catalysed by pyrimidine 5'-nucleotidase: FHE72_16740; 5'-nucleotidase / UDP-sugar diphosphatase: FHE72_16220.
- Thymidine => dTMP. ATP + Thymidine <=> ADP + dTMP (R01567, EC 2.7.1.21). Catalysed by thymidine kinase: FHE72_22465.
- Thymidine <=> Thymine. Thymidine + Orthophosphate <=> Thymine + 2-Deoxy-D-ribose 1-phosphate (R01570, EC 2.4.2.2). Catalysed by pyrimidine-nucleoside phosphorylase: FHE72_14320.
- dTTP => dTMP. dTTP + H2O <=> dTMP + Diphosphate (R11323, EC 3.6.1.-). Catalysed by nucleoside triphosphate pyrophosphatase: FHE72_15960.
- Inosine => Hypoxanthine. Inosine + H2O <=> Hypoxanthine + D-Ribose (R01770, EC 3.2.2.1). Catalysed by purine nucleosidase: FHE72_03630, FHE72_13490, FHE72_22770.
- Adenosine => Adenine. Adenosine + H2O <=> Adenine + D-Ribose (R01245, EC 3.2.2.1). Catalysed by purine nucleosidase: FHE72_03630, FHE72_13490, FHE72_22770.
- Adenosine <=> Adenine. Adenosine + Orthophosphate <=> Adenine + alpha-D-Ribose 1-phosphate (R01561, EC 2.4.2.1). Catalysed by purine-nucleoside phosphorylase: FHE72_14325; purine-nucleoside phosphorylase: deoD; purine-nucleoside/S-methyl-5'-thioadenosine phosphorylase / adenosine deaminase: pgeF.
- Xanthine => Xanthosine 5'-phosphate. Xanthosine 5'-phosphate + Diphosphate <=> Xanthine + 5-Phospho-alpha-D-ribose 1-diphosphate (R02142, EC 2.4.2.22, 2.4.2.8). Catalysed by hypoxanthine phosphoribosyltransferase: hpt; xanthine phosphoribosyltransferase: FHE72_12115.
- Xanthosine 5'-phosphate => Xanthosine. Xanthosine 5'-phosphate + H2O <=> Xanthosine + Orthophosphate (R02719, EC 3.1.3.5). Catalysed by 5'-nucleotidase / UDP-sugar diphosphatase: FHE72_16220.
- Xanthosine => Xanthine. Xanthosine + H2O <=> Xanthine + D-Ribose (R02143, EC 3.2.2.1). Catalysed by purine nucleosidase: FHE72_03630, FHE72_13490, FHE72_22770.
- Xanthosine <=> Xanthine. Xanthosine + Orthophosphate <=> Xanthine + alpha-D-Ribose 1-phosphate (R02297, EC 2.4.2.1). Catalysed by purine-nucleoside phosphorylase: FHE72_14325; purine-nucleoside phosphorylase: deoD.
- UTP => UMP. UTP + H2O <=> UMP + Diphosphate (R00662, EC 3.6.1.-). Catalysed by nucleoside triphosphate pyrophosphatase: FHE72_15960.
- CTP => CMP. CTP + H2O <=> CMP + Diphosphate (R00515, EC 3.6.1.-). Catalysed by nucleoside triphosphate pyrophosphatase: FHE72_15960.
- Guanosine => Guanine. Guanosine + H2O <=> Guanine + D-Ribose (R01677, EC 3.2.2.1). Catalysed by purine nucleosidase: FHE72_03630, FHE72_13490, FHE72_22770.
- XTP => Xanthosine 5'-phosphate. XTP + H2O <=> Xanthosine 5'-phosphate + Diphosphate (R02720, EC 3.6.1.66). Catalysed by XTP/dITP diphosphohydrolase: FHE72_03915, FHE72_16185.
- dIDP <=> dITP. ATP + dIDP <=> ADP + dITP (R03530, EC 2.7.4.6). Catalysed by nucleoside-diphosphate kinase: FHE72_13970.
- dITP => 2'-Deoxyinosine 5'-phosphate. dITP + H2O <=> 2'-Deoxyinosine 5'-phosphate + Diphosphate (R03531, EC 3.6.1.66). Catalysed by XTP/dITP diphosphohydrolase: FHE72_03915, FHE72_16185.
- 2'-Deoxyinosine 5'-phosphate => Deoxyinosine. 2'-Deoxyinosine 5'-phosphate + H2O <=> Deoxyinosine + Orthophosphate (R12958, EC 3.1.3.5). Catalysed by 5'-nucleotidase / UDP-sugar diphosphatase: FHE72_16220.
- Deoxyinosine <=> Hypoxanthine. Deoxyinosine + Orthophosphate <=> Hypoxanthine + 2-Deoxy-D-ribose 1-phosphate (R02748, EC 2.4.2.1). Catalysed by purine-nucleoside phosphorylase: FHE72_14325; purine-nucleoside phosphorylase: deoD.
- XTP => XDP. XTP + H2O <=> XDP + Orthophosphate (R12589, EC 3.6.1.73). Catalysed by inosine/xanthosine triphosphatase: FHE72_18350.
- ITP => IDP. ITP + H2O <=> IDP + Orthophosphate (R00719, EC 3.6.1.73). Catalysed by inosine/xanthosine triphosphatase: FHE72_18350.
- IDP <=> ITP. ATP + IDP <=> ADP + ITP (R00722, EC 2.7.4.6). Catalysed by nucleoside-diphosphate kinase: FHE72_13970.
- dAMP <=> dADP. ATP + dAMP <=> ADP + dADP (R01547, EC 2.7.4.3). Catalysed by adenylate kinase: FHE72_00845.
- dAMP => Deoxyadenosine. dAMP + H2O <=> Deoxyadenosine + Orthophosphate (R02088, EC 3.1.3.5). Catalysed by 5'-nucleotidase / UDP-sugar diphosphatase: FHE72_16220.
- Deoxyadenosine => dAMP. ATP + Deoxyadenosine <=> ADP + dAMP (R02089, EC 2.7.1.76). Catalysed by deoxyadenosine/deoxycytidine kinase: FHE72_00130.
- Deoxyadenosine => Deoxyinosine. Deoxyadenosine + H2O <=> Deoxyinosine + Ammonia (R02556, EC 3.5.4.4). Catalysed by adenosine deaminase: FHE72_04760.
- Deoxyadenosine <=> Adenine. Deoxyadenosine + Orthophosphate <=> Adenine + 2-Deoxy-D-ribose 1-phosphate (R02557, EC 2.4.2.1). Catalysed by purine-nucleoside phosphorylase: FHE72_14325; purine-nucleoside phosphorylase: deoD.

Modules complete in this genome
- Adenine ribonucleotide biosynthesis, IMP => ADP,ATP (M00049)
- Guanine ribonucleotide biosynthesis, IMP => GDP,GTP (M00050)
- Pyrimidine ribonucleotide biosynthesis, UMP => UDP/UTP,CDP/CTP (M00052)
- Deoxyribonucleotide biosynthesis, ADP/GDP/CDP/UDP => dATP/dGTP/dCTP/dUTP (M00053)
